# Cardiolipin Biosynthesis CL(i-13:0/i-17:0/i-15:0/i-15:0) (SMP0058677, PW059602)

Organism: Homo sapiens
Category: Disease

## Summary
Cardiolipin (CL) is an important component of the inner mitochondrial membrane where it constitutes about 20% of the total lipid composition. It is essential for the optimal function of numerous enzymes that are involved in mitochondrial energy metabolism. (Wikipedia) Cardiolipin biosynthesis occurs mainly in the mitochondria, but there also exists an alternative synthesis route for CDP-diacylglycerol that takes place in the endoplasmic reticulum. This second route may supplement this pathway. All membrane-localized enzymes are coloured dark green in the image. First, dihydroxyacetone phosphate (or glycerone phosphate) from glycolysis is used by the cytosolic enzyme glycerol-3-phosphate dehydrogenase [NAD(+)] to synthesize sn-glycerol 3-phosphate. Second, the mitochondrial outer membrane enzyme glycerol-3-phosphate acyltransferase esterifies an acyl-group to the sn-1 position of sn-glycerol 3-phosphate to form 1-acyl-sn-glycerol 3-phosphate (lysophosphatidic acid or LPA). Third, the enzyme 1-acyl-sn-glycerol-3-phosphate acyltransferase converts LPA into phosphatidic acid (PA or 1,2-diacyl-sn-glycerol 3-phosphate) by esterifying an acyl-group to the sn-2 position of the glycerol backbone. PA is then transferred to the inner mitochondrial membrane to continue cardiolipin synthesis. Fourth, magnesium-dependent phosphatidate cytidylyltransferase catalyzes the conversion of PA into CDP-diacylglycerol. Fifth, CDP-diacylglycerol--glycerol-3-phosphate 3-phosphatidyltransferase synthesizes phosphatidylglycerophosphate (PGP). Sixth, phosphatidylglycerophosphatase and protein-tyrosine phosphatase dephosphorylates PGP to form phosphatidylglycerol (PG). Last, cardiolipin synthase catalyzes the synthesis of cardiolipin by transferring a phosphatidyl group from a second CDP-diacylglycerol to PG. It requires a divalent metal cation cofactor. Newly synthesized cardiolipins undergo remodeling, a process carried out by the enzyme tafazzin. A mutated tafazzin gene disrupts this post-synthetic remodeling and causes Barth syndrome (BTHS), an X-linked human disease (PMID: 16973164). BTHS patients seem to lack acyl specificity and consequently, many potential cardiolipin species can exist (PMID: 16226238).

## Steps
1. NADH + Dihydroxyacetone phosphate + Hydrogen Ion => NAD + Glycerol 3-phosphate; catalysed by Glycerol-3-phosphate dehydrogenase [NAD(+)], cytoplasmic (GPD1)
2. Isotridecanoyl-CoA + Glycerol 3-phosphate => Coenzyme A + LPA(i-13:0/0:0); catalysed by Glycerol-3-phosphate acyltransferase 1, mitochondrial (GPAM)
3. LPA(i-13:0/0:0) + Isoheptadecanoyl-CoA => Coenzyme A + PA(i-13:0/i-17:0); catalysed by 1-acyl-sn-glycerol-3-phosphate acyltransferase epsilon (AGPAT5)
4. Cytidine triphosphate + PA(i-13:0/i-17:0) => CDP-DG(i-13:0/i-17:0) + Pyrophosphate; catalysed by Phosphatidate cytidylyltransferase 2 (CDS2); EC 2.7.7.41
5. CDP-DG(i-13:0/i-17:0) + Glycerol 3-phosphate => Cytidine monophosphate + PGP(i-13:0/i-17:0); catalysed by CDP-diacylglycerol--glycerol-3-phosphate 3-phosphatidyltransferase, mitochondrial (PGS1); EC 2.7.8.5
6. Water + PGP(i-13:0/i-17:0) => PG(i-13:0/i-17:0) + Phosphate; catalysed by Phosphatidylglycerophosphatase and protein-tyrosine phosphatase 1 (PTPMT1)
7. PG(i-13:0/i-17:0) + CDP-DG(i-15:0/i-15:0) => Cytidine monophosphate + CL(i-13:0/i-17:0/i-15:0/i-15:0); catalysed by Cardiolipin synthase (CRLS1)

## Linked pathways
Glycolysis via Dihydroxyacetone phosphate

## Proteins
Phosphatidate cytidylyltransferase 2 (CDS2, O95674); Cardiolipin synthase (CRLS1, Q9UJA2); CDP-diacylglycerol--glycerol-3-phosphate 3-phosphatidyltransferase, mitochondrial (PGS1, Q32NB8); Glycerol-3-phosphate acyltransferase 1, mitochondrial (GPAM, Q9HCL2); Glycerol-3-phosphate dehydrogenase [NAD(+)], cytoplasmic (GPD1, P21695); Phosphatidylglycerophosphatase and protein-tyrosine phosphatase 1 (PTPMT1, Q8WUK0); 1-acyl-sn-glycerol-3-phosphate acyltransferase epsilon (AGPAT5, Q9NUQ2)

## Metabolites
CDP-DG(i-13:0/i-17:0); CDP-DG(i-15:0/i-15:0); CL(i-13:0/i-17:0/i-15:0/i-15:0); Coenzyme A; Cytidine monophosphate; Cytidine triphosphate; Dihydroxyacetone phosphate; Glycerol 3-phosphate; Hydrogen Ion; Isoheptadecanoyl-CoA; Isotridecanoyl-CoA; LPA(i-13:0/0:0); NAD; NADH; PA(i-13:0/i-17:0); PG(i-13:0/i-17:0); PGP(i-13:0/i-17:0); Phosphate; Pyrophosphate; Water

## References
PMID 16678169, PMID 21173190, PMID 22409430, PMID 18238778, PMID 16460752, PMID 24549054, PMID 7772607, PMID 14702039, PMID 17974005